Fatty acid elongation in Methanoregula formicica (strain DSM 22288 / NBRC 105244 / SMSP)
Subsystem of Path2Models BMID000000142471, a genome-scale metabolic model of Methanoregula formicica (strain DSM 22288 / NBRC 105244 / SMSP). It holds 2 reactions and 2 genes.
The model assigns no subsystems; reactions are grouped by the KEGG pathway of their KEGG reaction, so a group may be only a fragment of its pathway. Arrows are two-way because the pipeline did not curate directions.

1. butanoyl-CoA:acetyl-CoA C-butanoyltransferase (MNXR343_i), EC 2.3.1.155, 2.3.1.16, 2.3.1.9
   CoA + 3-oxohexanoyl-CoA <=> acetyl-CoA(4-) + butanoyl-CoA  (intracellular)
   Genes: METFOR_RS00120

2. Palmitoyl-CoA hydrolase (MNXR1988_i), EC 3.1.2.2, 3.1.2.22
   H2O + palmitoyl-CoA <=> H(+) + palmitate + CoA  (intracellular)
   Genes: METFOR_RS01140